adenine salvage in an organism or community that the file does not name
Subsystem of GCA_001077535.2 (dienerlab/2026_strain_course), a genome-scale metabolic model of an organism or community that the file does not name. It holds 10 reactions and 3 genes.

- H2O + H+ + Adenine -> NH3 + HYXN in the cytosol. Adenine aminohydrolase (EC 3.5.4.2), encoded by CP011968_1_1805.
- PRPP + HYXN -> PPi + H+ + IMP in the cytosol. IMP:diphosphate phospho-D-ribosyltransferase (EC 2.4.2.8), no gene assigned.
- PRPP + Adenine -> PPi + H+ + AMP in the cytosol. AMP:diphosphate phospho-D-ribosyltransferase (EC 2.4.2.7), encoded by CP011968_1_2708.
- PRPP + Guanine -> PPi + H+ + GMP in the cytosol. GMP:diphosphate 5-phospho-alpha-D-ribosyltransferase (EC 2.4.2.22), encoded by CP011968_1_2708.
- PRPP + XAN -> PPi + H+ + XMP in the cytosol. XMP:pyrophosphate phosphoribosyltransferase (EC 2.4.2.22), encoded by CP011968_1_2281.
- PRPP + 5-Amino-4-imidazolecarboxyamide -> PPi + H+ + AICAR in the cytosol. 1-(5'-Phosphoribosyl)-5-amino-4-imidazolecarboxamide:pyrophosphate phosphoribosyltransferase (EC 2.4.2.7), encoded by CP011968_1_2708.
- PPi + H+ + AICAR <-> PRPP + C04051 in the cytosol. adenine phosphoribosyltransferase (EC 2.4.2.7), encoded by CP011968_1_2708.
- PRPP + Mercaptopurine <-> PPi + 6-Thioinosine 5'-monophosphate in the cytosol. 6-thioinosine 5'-monophosphate:diphosphate phospho-D-ribosyltransferase (EC 2.4.2.8), no gene assigned.
- PRPP + 6-Methylmercaptopurine -> PPi + 6-Methylthioinosine-5'-monophosphate in the cytosol. 6-methylthiopurine 5'-monophosphate ribonucleotide:diphosphate phospho-D-ribosyltransferase (EC 2.4.2.8), no gene assigned.
- PRPP + Thioguanine <-> PPi + 6-Thioguanosine monophosphate in the cytosol. 6-thioguanosine monophosphate:diphosphate phospho-D-ribosyltransferase (EC 2.4.2.8), no gene assigned.